One subsystem of Path2Models BMID000000141594, a genome-scale metabolic model of Pelagibacterium halotolerans (strain JCM 15775 / CGMCC 1.7692 / B2): 1 reaction and 1 gene.
The model assigns no subsystems; reactions are grouped by the KEGG pathway of their KEGG reaction, so a group may be only a fragment of its pathway. Arrows are two-way because the pipeline did not curate directions.

1. dTDPglucose 4,6-hydro-lyase, EC 4.2.1.46
   H2O + dTDP-4-dehydro-6-deoxy-alpha-D-glucose <=> dTDP-alpha-D-glucose  (intracellular)
   Genes: MetaCyc_GJXT_3131_MONOMER

Subsystem: Biosynthesis of vancomycin group antibiotics